One subsystem of 2702.177 (emmamglass/bacterialvaginosis_interactions), a genome-scale metabolic model of Gardnerella vaginalis: 3 reactions and 3 genes.
The model file names no subsystems; reactions are grouped by the subsystem or pathway that their identifiers have in BiGG, VMH, KEGG or MetaCyc, so a group may be only a fragment of its pathway.
Identifiers like gva:HMPREF0424_1043 are KEGG genes, often of other species, which seem to stand in for this genome's matching genes.

1. Acetolactate Synthase, EC 2.2.1.6
   Pyruvate + H+ + 2-Oxobutyrate <=> CO2 + 2-Aceto-2-hydroxybutanoate  (cytosol)
   Genes: gva:HMPREF0424_1043

2. (S)-2-acetolactate pyruvate-lyase (carboxylating), EC 2.2.1.6, 4.1.3.18
   2 Pyruvate + H+ => CO2 + (2S)-2-hydroxy-2-methyl-3-oxobutanoate  (cytosol)
   Genes: gva:HMPREF0424_1043

3. Valine--Pyruvate Aminotransferase, EC 2.6.1.66
   L-Valine + Pyruvate <=> 3-Methyl-2-oxobutanoate + L-Alanine  (cytosol)
   Genes: gva:HMPREF0424_0819 or gva:HMPREF0424_1311

Subsystem: Valine, leucine and isoleucine biosynthesis